Pathway: Biosynthesis of cofactors - Dialister hominis
KEGG pathway dho01240
Organism: Dialister hominis (Prokaryotes > Bacteria > other Bacillota > Dialister)
Genes are placed on KEGG's reference pathway by orthology. The organism may not use every step.
Class: Pathway map

Cobalamin biosynthesis, anaerobic, uroporphyrinogen III => sirohydrochlorin => cobyrinate a,c-diamide (module M00924, complete in this genome)
(1) Uroporphyrinogen III => Precorrin 2. 2 S-Adenosyl-L-methionine + Uroporphyrinogen III <=> 2 S-Adenosyl-L-homocysteine + Precorrin 2 (R03194, EC 2.1.1.107). Catalysed by uroporphyrinogen III methyltransferase / synthase: Dia5BBH33_07120.
(2) Precorrin 2 => Sirohydrochlorin. Precorrin 2 + NAD+ <=> Sirohydrochlorin + NADH + H+ (R03947, EC 1.3.1.76). Catalysed by precorrin-2 dehydrogenase: Dia5BBH33_07090.
(3) Sirohydrochlorin => Cobalt-sirohydrochlorin. Sirohydrochlorin + Cobalt ion <=> Cobalt-sirohydrochlorin + 2 H+ (R05807, EC 4.99.1.3). Catalysed by sirohydrochlorin cobaltochelatase: cbiK (Dia5BBH33_07730).
(4) Cobalt-sirohydrochlorin => Cobalt-factor III. Cobalt-sirohydrochlorin + S-Adenosyl-L-methionine <=> Cobalt-factor III + S-Adenosyl-L-homocysteine (R05808, EC 2.1.1.151). Catalysed by precorrin-2/cobalt-factor-2 C20-methyltransferase: Dia5BBH33_09960.
(5) Cobalt-factor III => Cobalt-precorrin 4. S-Adenosyl-L-methionine + Cobalt-factor III + Reduced acceptor <=> S-Adenosyl-L-homocysteine + Cobalt-precorrin 4 + Acceptor (R11580, EC 2.1.1.272). Catalysed by precorrin-3B C17-methyltransferase / cobalt-factor III methyltransferase: Dia5BBH33_07650.
(6) Cobalt-precorrin 4 => Cobalt-precorrin 5A. Cobalt-precorrin 4 + S-Adenosyl-L-methionine <=> Cobalt-precorrin 5A + S-Adenosyl-L-homocysteine (R05810, EC 2.1.1.271). Catalysed by precorrin-4/cobalt-precorrin-4 C11-methyltransferase: Dia5BBH33_07630.
(7) Cobalt-precorrin 5A => Cobalt-precorrin 5B. Cobalt-precorrin 5A + H2O <=> Cobalt-precorrin 5B + Acetaldehyde (R07772, EC 3.7.1.12). Catalysed by cobalt-precorrin 5A hydrolase: Dia5BBH33_07640.
(8) Cobalt-precorrin 5B => Cobalt-precorrin 6. Cobalt-precorrin 5B + S-Adenosyl-L-methionine <=> Cobalt-precorrin 6 + S-Adenosyl-L-homocysteine (R07773, EC 2.1.1.195). Catalysed by cobalt-precorrin-5B (C1)-methyltransferase: cbiD (Dia5BBH33_07600).
(9) Cobalt-precorrin 6 => Cobalt-dihydro-precorrin 6. Cobalt-precorrin 6 + NADH + H+ <=> Cobalt-dihydro-precorrin 6 + NAD+ (R05812, EC 1.3.1.106). Catalysed by precorrin-6A/cobalt-precorrin-6A reductase: Dia5BBH33_07660.
(10) Cobalt-dihydro-precorrin 6 => Cobalt-precorrin 7. Cobalt-dihydro-precorrin 6 + S-Adenosyl-L-methionine <=> Cobalt-precorrin 7 + S-Adenosyl-L-homocysteine + CO2 (R07774, EC 2.1.1.196). Catalysed by cobalt-precorrin-6B (C15)-methyltransferase: Dia5BBH33_07620.
(11) Cobalt-precorrin 7 => Cobalt-precorrin 8. Cobalt-precorrin 7 + S-Adenosyl-L-methionine <=> Cobalt-precorrin 8 + S-Adenosyl-L-homocysteine (R07775, EC 2.1.1.289). Catalysed by cobalt-precorrin-7 (C5)-methyltransferase: Dia5BBH33_07610.
(12) Cobalt-precorrin 8 <=> Cobyrinate (R05814, EC 5.4.99.60). Catalysed by precorrin-8X/cobalt-precorrin-8 methylmutase: cbiC (Dia5BBH33_07670).
(13) Cobyrinate => Cob(II)yrinate a,c diamide. Cobyrinate + 2 L-Glutamine + 2 ATP + 2 H2O <=> Cob(II)yrinate a,c diamide + 2 L-Glutamate + 2 ADP + 2 Orthophosphate (R05815, EC 6.3.5.11). Catalysed by cobyrinic acid a,c-diamide synthase: cbiA (Dia5BBH33_09950).

Cobalamin biosynthesis, cobyrinate a,c-diamide => cobalamin (module M00122, complete in this genome)
(1) Cob(II)yrinate a,c diamide => Adenosyl cobyrinate a,c diamide. 2 ATP + 2 Cob(II)yrinate a,c diamide + [Reduced NADPH---hemoprotein reductase] <=> 2 Triphosphate + 2 Adenosyl cobyrinate a,c diamide + [Oxidized NADPH---hemoprotein reductase] (R12184, EC 2.5.1.17). Catalysed by cob(I)alamin adenosyltransferase: Dia5BBH33_09620; cob(I)alamin adenosyltransferase: btuR (Dia5BBH33_06670), Dia5BBH33_09940.
(2) Adenosyl cobyrinate a,c diamide => Adenosyl cobyrinate hexaamide. Adenosyl cobyrinate a,c diamide + 4 L-Glutamine + 4 ATP + 4 H2O <=> Adenosyl cobyrinate hexaamide + 4 L-Glutamate + 4 Orthophosphate + 4 ADP (R05225, EC 6.3.5.10). Catalysed by adenosylcobyric acid synthase: cobQ (Dia5BBH33_09520).
(3) Adenosyl cobyrinate hexaamide => Adenosyl cobinamide. ATP + Adenosyl cobyrinate hexaamide + (R)-1-Aminopropan-2-ol <=> ADP + Orthophosphate + Adenosyl cobinamide (R07302, EC 6.3.1.10). Catalysed by adenosylcobinamide-phosphate synthase: cobD (Dia5BBH33_09510).
(4) Adenosyl cobinamide => Adenosyl cobinamide phosphate. Adenosyl cobinamide + ATP <=> Adenosyl cobinamide phosphate + ADP (R05221, EC 2.7.1.156). Catalysed by adenosylcobinamide kinase / adenosylcobinamide-phosphate guanylyltransferase: cobU (Dia5BBH33_09530). Alternatively: Adenosyl cobinamide + GTP <=> Adenosyl cobinamide phosphate + GDP (R06558, EC 2.7.1.156). Catalysed by adenosylcobinamide kinase / adenosylcobinamide-phosphate guanylyltransferase: cobU.
  Alternative to steps 3-4: Adenosyl cobyrinate hexaamide => Adenosyl cobinamide phosphate. Adenosyl cobyrinate hexaamide + D-1-Aminopropan-2-ol O-phosphate + ATP <=> Adenosyl cobinamide phosphate + ADP + Orthophosphate (R06529, EC 6.3.1.10). Catalysed by adenosylcobinamide-phosphate synthase: cobD.
(5) Adenosyl cobinamide phosphate => Adenosine-GDP-cobinamide. Adenosyl cobinamide phosphate + GTP <=> Adenosine-GDP-cobinamide + Diphosphate (R05222, EC 2.7.7.62). Catalysed by adenosylcobinamide kinase / adenosylcobinamide-phosphate guanylyltransferase: cobU.
(6) New starting compound: Dimethylbenzimidazole => N1-(5-Phospho-alpha-D-ribosyl)-5,6-dimethylbenzimidazole. Nicotinate D-ribonucleotide + Dimethylbenzimidazole <=> Nicotinate + N1-(5-Phospho-alpha-D-ribosyl)-5,6-dimethylbenzimidazole + H+ (R04148, EC 2.4.2.21). Catalysed by nicotinate-nucleotide--dimethylbenzimidazole phosphoribosyltransferase: cobT_1 (Dia5BBH33_02850), cobT_2 (Dia5BBH33_02860).
(7) N1-(5-Phospho-alpha-D-ribosyl)-5,6-dimethylbenzimidazole => alpha-Ribazole. N1-(5-Phospho-alpha-D-ribosyl)-5,6-dimethylbenzimidazole + H2O <=> alpha-Ribazole + Orthophosphate (R04594, EC 3.1.3.73). Catalysed by alpha-ribazole phosphatase: Dia5BBH33_09470.
(8) Adenosine-GDP-cobinamide + alpha-Ribazole => Cobamide coenzyme. Cobamide coenzyme + GMP <=> Adenosine-GDP-cobinamide + alpha-Ribazole (R05223, EC 2.7.8.26). Catalysed by adenosylcobinamide-GDP ribazoletransferase: cobS (Dia5BBH33_09500).

Riboflavin biosynthesis, plants and bacteria, GTP => riboflavin/FMN/FAD (module M00125, complete in this genome)
(1) GTP => 2,5-Diamino-6-(5-phospho-D-ribosylamino)pyrimidin-4(3H)-one. GTP + 4 H2O <=> Formate + 2,5-Diamino-6-(5-phospho-D-ribosylamino)pyrimidin-4(3H)-one + 2 Orthophosphate (R00425, EC 3.5.4.25). Catalysed by 3,4-dihydroxy 2-butanone 4-phosphate synthase / GTP cyclohydrolase II: ribA (Dia5BBH33_11690).
(2) 2,5-Diamino-6-(5-phospho-D-ribosylamino)pyrimidin-4(3H)-one => 5-Amino-6-(5'-phosphoribosylamino)uracil. 2,5-Diamino-6-(5-phospho-D-ribosylamino)pyrimidin-4(3H)-one + H2O <=> 5-Amino-6-(5'-phosphoribosylamino)uracil + Ammonia (R03459, EC 3.5.4.26). Catalysed by diaminohydroxyphosphoribosylaminopyrimidine deaminase / 5-amino-6-(5-phosphoribosylamino)uracil reductase: ribD (Dia5BBH33_11710).
(3) 5-Amino-6-(5'-phosphoribosylamino)uracil => 5-Amino-6-(5'-phospho-D-ribitylamino)uracil. 5-Amino-6-(5'-phospho-D-ribitylamino)uracil + NADP+ <=> 5-Amino-6-(5'-phosphoribosylamino)uracil + NADPH + H+ (R03458, EC 1.1.1.193). Catalysed by diaminohydroxyphosphoribosylaminopyrimidine deaminase / 5-amino-6-(5-phosphoribosylamino)uracil reductase: ribD.
(4) 5-Amino-6-(5'-phospho-D-ribitylamino)uracil => 5-Amino-6-(1-D-ribitylamino)uracil. 5-Amino-6-(5'-phospho-D-ribitylamino)uracil + H2O <=> 5-Amino-6-(1-D-ribitylamino)uracil + Orthophosphate (R07280, EC 3.1.3.104). Catalysed by 5-amino-6-(5-phospho-D-ribitylamino)uracil phosphatase: Dia5BBH33_04970.
(5) New starting compound: D-Ribulose 5-phosphate => L-3,4-Dihydroxybutan-2-one 4-phosphate. D-Ribulose 5-phosphate <=> L-3,4-Dihydroxybutan-2-one 4-phosphate + Formate (R07281, EC 4.1.99.12). Catalysed by 3,4-dihydroxy 2-butanone 4-phosphate synthase / GTP cyclohydrolase II: ribA.
(6) 5-Amino-6-(1-D-ribitylamino)uracil + L-3,4-Dihydroxybutan-2-one 4-phosphate => 6,7-Dimethyl-8-(D-ribityl)lumazine. 5-Amino-6-(1-D-ribitylamino)uracil + L-3,4-Dihydroxybutan-2-one 4-phosphate <=> 6,7-Dimethyl-8-(D-ribityl)lumazine + 2 H2O + Orthophosphate (R04457, EC 2.5.1.78). Catalysed by 6,7-dimethyl-8-ribityllumazine synthase: ribH (Dia5BBH33_11680).
(7) 6,7-Dimethyl-8-(D-ribityl)lumazine => Riboflavin. 2 6,7-Dimethyl-8-(D-ribityl)lumazine <=> Riboflavin + 5-Amino-6-(1-D-ribitylamino)uracil (R00066, EC 2.5.1.9). Catalysed by riboflavin synthase: ribC_2 (Dia5BBH33_11700).
(8) Riboflavin => FMN. ATP + Riboflavin <=> ADP + FMN (R00549, EC 2.7.1.26). Catalysed by riboflavin kinase / FMN adenylyltransferase: ribC_1 (Dia5BBH33_03000).
(9) FMN => FAD. ATP + FMN <=> Diphosphate + FAD (R00161, EC 2.7.7.2). Catalysed by riboflavin kinase / FMN adenylyltransferase: ribC_1.

Tetrahydrofolate biosynthesis, GTP => THF (module M00126, complete in this genome)
(1) GTP => Formamidopyrimidine nucleoside triphosphate. GTP + H2O <=> Formamidopyrimidine nucleoside triphosphate (R00428, EC 3.5.4.16). Catalysed by GTP cyclohydrolase IA: folE (Dia5BBH33_15730).
(2) Formamidopyrimidine nucleoside triphosphate => 2,5-Diaminopyrimidine nucleoside triphosphate. Formamidopyrimidine nucleoside triphosphate + H2O <=> 2,5-Diaminopyrimidine nucleoside triphosphate + Formate (R05046, EC 3.5.4.16). Catalysed by GTP cyclohydrolase IA: folE.
(3) 2,5-Diaminopyrimidine nucleoside triphosphate <=> 2,5-Diamino-6-(5'-triphosphoryl-3',4'-trihydroxy-2'-oxopentyl)-amino-4-oxopyrimidine (R05048, EC 3.5.4.16). Catalysed by GTP cyclohydrolase IA: folE.
(4) 2,5-Diamino-6-(5'-triphosphoryl-3',4'-trihydroxy-2'-oxopentyl)-amino-4-oxopyrimidine => 7,8-Dihydroneopterin 3'-triphosphate. 7,8-Dihydroneopterin 3'-triphosphate + H2O <=> 2,5-Diamino-6-(5'-triphosphoryl-3',4'-trihydroxy-2'-oxopentyl)-amino-4-oxopyrimidine (R04639, EC 3.5.4.16). Catalysed by GTP cyclohydrolase IA: folE.
(5) 7,8-Dihydroneopterin 3'-triphosphate => Dihydroneopterin phosphate. Reaction R04638. No gene is listed for this step.
(6) Dihydroneopterin phosphate => 7,8-Dihydroneopterin. Reaction R04621. No gene is listed for this step.
  Alternative to steps 5-6: 7,8-Dihydroneopterin 3'-triphosphate => 7,8-Dihydroneopterin. 7,8-Dihydroneopterin 3'-triphosphate + 3 H2O <=> 7,8-Dihydroneopterin + 3 Orthophosphate (R04620, EC 3.1.3.1). Catalysed by alkaline phosphatase: Dia5BBH33_21730.
(7) 7,8-Dihydroneopterin => 6-(Hydroxymethyl)-7,8-dihydropterin. 7,8-Dihydroneopterin <=> Glycolaldehyde + 6-(Hydroxymethyl)-7,8-dihydropterin (R03504, EC 4.1.2.25). Catalysed by 7,8-dihydroneopterin aldolase/epimerase/oxygenase: folQ (Dia5BBH33_11100).
(8) 6-(Hydroxymethyl)-7,8-dihydropterin => 6-Hydroxymethyl-7,8-dihydropterin diphosphate. ATP + 6-(Hydroxymethyl)-7,8-dihydropterin <=> AMP + 6-Hydroxymethyl-7,8-dihydropterin diphosphate (R03503, EC 2.7.6.3). Catalysed by 2-amino-4-hydroxy-6-hydroxymethyldihydropteridine diphosphokinase: folK (Dia5BBH33_11090).
(9) From the product of step 7: 6-(Hydroxymethyl)-7,8-dihydropterin => Dihydropteroate. 6-(Hydroxymethyl)-7,8-dihydropterin + 4-Aminobenzoate <=> Dihydropteroate + H2O (R03066, EC 2.5.1.15). Catalysed by dihydropteroate synthase: Dia5BBH33_11110.
(10) From the product of step 8: 6-Hydroxymethyl-7,8-dihydropterin diphosphate => Dihydropteroate. 6-Hydroxymethyl-7,8-dihydropterin diphosphate + 4-Aminobenzoate <=> Diphosphate + Dihydropteroate (R03067, EC 2.5.1.15). Catalysed by dihydropteroate synthase: Dia5BBH33_11110.
(11) Dihydropteroate => Dihydrofolate. ATP + Dihydropteroate + L-Glutamate <=> ADP + Orthophosphate + Dihydrofolate (R02237, EC 6.3.2.12, 6.3.2.17). Catalysed by dihydrofolate synthase / folylpolyglutamate synthase: folC (Dia5BBH33_06700).
(12) Dihydrofolate <=> Tetrahydrofolate. Tetrahydrofolate + NAD+ <=> Dihydrofolate + NADH + H+ (R00936, EC 1.5.1.3). Catalysed by dihydrofolate reductase: folA (Dia5BBH33_00460). Alternatively: Tetrahydrofolate + NADP+ <=> Dihydrofolate + NADPH + H+ (R00939, EC 1.5.1.3). Catalysed by dihydrofolate reductase: folA.

Pyrimidine ribonucleotide biosynthesis, UMP => UDP/UTP,CDP/CTP (module M00052, complete in this genome)
(1) UMP <=> UDP. ATP + UMP <=> ADP + UDP (R00158, EC 2.7.4.22). Catalysed by uridylate kinase: pyrH (Dia5BBH33_10630).
(2) UDP <=> UTP. ATP + UDP <=> ADP + UTP (R00156, EC 2.7.4.6). Catalysed by nucleoside-diphosphate kinase: ndk (Dia5BBH33_09630).
(3) UTP => CTP. ATP + UTP + Ammonia <=> ADP + Orthophosphate + CTP (R00571, EC 6.3.4.2). Catalysed by CTP synthase: Dia5BBH33_19460. Alternatively: ATP + UTP + L-Glutamine + H2O <=> ADP + Orthophosphate + CTP + L-Glutamate (R00573, EC 6.3.4.2). Catalysed by CTP synthase: Dia5BBH33_19460.
(4) CTP <=> CDP. ATP + CDP <=> ADP + CTP (R00570, EC 2.7.4.6). Catalysed by nucleoside-diphosphate kinase: ndk.

Coenzyme A biosynthesis, pantothenate => CoA (module M00120, complete in this genome)
(1) Pantothenate => D-4'-Phosphopantothenate. ATP + Pantothenate <=> ADP + D-4'-Phosphopantothenate (R03018, EC 2.7.1.33). Catalysed by type III pantothenate kinase: Dia5BBH33_06580.
(2) D-4'-Phosphopantothenate => (R)-4'-Phosphopantothenoyl-L-cysteine. CTP + D-4'-Phosphopantothenate + L-Cysteine <=> CMP + Diphosphate + (R)-4'-Phosphopantothenoyl-L-cysteine (R04231, EC 6.3.2.5). Catalysed by phosphopantothenoylcysteine decarboxylase / phosphopantothenate---cysteine ligase: coaBC (Dia5BBH33_09220).
(3) (R)-4'-Phosphopantothenoyl-L-cysteine => Pantetheine 4'-phosphate. (R)-4'-Phosphopantothenoyl-L-cysteine <=> Pantetheine 4'-phosphate + CO2 (R03269, EC 4.1.1.36). Catalysed by phosphopantothenoylcysteine decarboxylase / phosphopantothenate---cysteine ligase: coaBC.
(4) Pantetheine 4'-phosphate => Dephospho-CoA. ATP + Pantetheine 4'-phosphate <=> Diphosphate + Dephospho-CoA (R03035, EC 2.7.7.3). Catalysed by pantetheine-phosphate adenylyltransferase: coaD (Dia5BBH33_05840).
(5) Dephospho-CoA => CoA. ATP + Dephospho-CoA <=> ADP + CoA (R00130, EC 2.7.1.24). Catalysed by dephospho-CoA kinase: coaE (Dia5BBH33_02890).

Adenine ribonucleotide biosynthesis, IMP => ADP,ATP (module M00049, complete in this genome)
(1) IMP => N6-(1,2-Dicarboxyethyl)-AMP. GTP + IMP + L-Aspartate <=> GDP + Orthophosphate + N6-(1,2-Dicarboxyethyl)-AMP (R01135, EC 6.3.4.4). Catalysed by adenylosuccinate synthase: purA (Dia5BBH33_21050).
(2) N6-(1,2-Dicarboxyethyl)-AMP => AMP. N6-(1,2-Dicarboxyethyl)-AMP <=> Fumarate + AMP (R01083, EC 4.3.2.2). Catalysed by adenylosuccinate lyase: purB (Dia5BBH33_16520).
(3) AMP => ADP. ATP + AMP <=> 2 ADP (R00127, EC 2.7.4.3). Catalysed by adenylate kinase: adk (Dia5BBH33_14760).
(4) ADP => ATP. ATP + NDP <=> ADP + Nucleoside triphosphate (R00331, EC 2.7.4.6). Catalysed by nucleoside-diphosphate kinase: ndk.

C1-unit interconversion, prokaryotes (module M00140, complete in this genome)
(1) Tetrahydrofolate => 5,10-Methylenetetrahydrofolate. 5,10-Methylenetetrahydrofolate + Glycine + H2O <=> Tetrahydrofolate + L-Serine (R00945, EC 2.1.2.1). Catalysed by glycine hydroxymethyltransferase: glyA (Dia5BBH33_07890).
(2) 5,10-Methylenetetrahydrofolate <=> 5,10-Methenyltetrahydrofolate. 5,10-Methylenetetrahydrofolate + NADP+ <=> 5,10-Methenyltetrahydrofolate + NADPH (R01220, EC 1.5.1.5). Catalysed by methylenetetrahydrofolate dehydrogenase (NADP+) / methenyltetrahydrofolate cyclohydrolase: folD (Dia5BBH33_12450).
(3) 5,10-Methenyltetrahydrofolate <=> 10-Formyltetrahydrofolate. 5,10-Methenyltetrahydrofolate + H2O <=> 10-Formyltetrahydrofolate + H+ (R01655, EC 3.5.4.9). Catalysed by methylenetetrahydrofolate dehydrogenase (NADP+) / methenyltetrahydrofolate cyclohydrolase: folD.
(4) 10-Formyltetrahydrofolate => Tetrahydrofolate. Tetrahydrofolate + Formate + ATP <=> ADP + Orthophosphate + 10-Formyltetrahydrofolate (R00943, EC 6.3.4.3). Catalysed by formate--tetrahydrofolate ligase: fhs (Dia5BBH33_12460).

Cobalamin biosynthesis, aerobic, uroporphyrinogen III => precorrin 2 => cobyrinate a,c-diamide (module M00925, partly present)
(1) Uroporphyrinogen III => Precorrin 2. Reaction R03194 (Dia5BBH33_07120), as in step 1 of module M00924.
(2) Precorrin 2 => Precorrin 3A. S-Adenosyl-L-methionine + Precorrin 2 <=> S-Adenosyl-L-homocysteine + Precorrin 3A + H+ (R03948, EC 2.1.1.130). Catalysed by precorrin-2/cobalt-factor-2 C20-methyltransferase: Dia5BBH33_09960.
(3) Precorrin 3A => Precorrin 3B. Reaction R05217. No gene is listed for this step.
(4) Precorrin 3B => Precorrin 4. S-Adenosyl-L-methionine + Precorrin 3B <=> S-Adenosyl-L-homocysteine + Precorrin 4 (R05180, EC 2.1.1.131). Catalysed by precorrin-3B C17-methyltransferase / cobalt-factor III methyltransferase: Dia5BBH33_07650.
(5) Precorrin 4 => Precorrin 5. S-Adenosyl-L-methionine + Precorrin 4 <=> S-Adenosyl-L-homocysteine + Precorrin 5 (R05181, EC 2.1.1.133). Catalysed by precorrin-4/cobalt-precorrin-4 C11-methyltransferase: Dia5BBH33_07630.
(6) Precorrin 5 => Precorrin 6X. Reaction R05219. No gene is listed for this step.
(7) Precorrin 6X => Precorrin 6Y. Precorrin 6Y + NADP+ <=> Precorrin 6X + NADPH + H+ (R05150, EC 1.3.1.54). Catalysed by precorrin-6A/cobalt-precorrin-6A reductase: Dia5BBH33_07660.
(8) Precorrin 6Y => Precorrin 8X. Reaction R05149. No gene is listed for this step.
(9) Precorrin 8X <=> Hydrogenobyrinate (R05177, EC 5.4.99.61). Catalysed by precorrin-8X/cobalt-precorrin-8 methylmutase: cbiC.
(10) Hydrogenobyrinate => Hydrogenobyrinate a,c diamide. Hydrogenobyrinate + 2 L-Glutamine + 2 ATP + 2 H2O <=> Hydrogenobyrinate a,c diamide + 2 Orthophosphate + 2 L-Glutamate + 2 ADP (R05224, EC 6.3.5.9). Catalysed by cobyrinic acid a,c-diamide synthase: cbiA.
(11) Hydrogenobyrinate a,c diamide => Cob(II)yrinate a,c diamide. Hydrogenobyrinate a,c diamide + Cobalt ion + ATP + H2O <=> Cob(II)yrinate a,c diamide + Orthophosphate + ADP + H+ (R05227, EC 6.6.1.2). Catalysed by cobaltochelatase CobN: Dia5BBH33_07430.

Siroheme biosynthesis, glutamyl-tRNA => siroheme (module M00846, partly present)
(1) L-Glutamyl-tRNA(Glu) => (S)-4-Amino-5-oxopentanoate. L-Glutamyl-tRNA(Glu) + NADPH + H+ <=> (S)-4-Amino-5-oxopentanoate + tRNA(Glu) + NADP+ (R04109, EC 1.2.1.70). Catalysed by glutamyl-tRNA reductase: hemA (Dia5BBH33_07100).
(2) (S)-4-Amino-5-oxopentanoate => 5-Aminolevulinate. 5-Aminolevulinate <=> (S)-4-Amino-5-oxopentanoate (R02272, EC 5.4.3.8). Catalysed by glutamate-1-semialdehyde 2,1-aminomutase: hemL (Dia5BBH33_07140).
(3) 5-Aminolevulinate => Porphobilinogen. 2 5-Aminolevulinate <=> Porphobilinogen + 2 H2O (R00036, EC 4.2.1.24). Catalysed by porphobilinogen synthase: hemB (Dia5BBH33_07130).
(4) Porphobilinogen => Hydroxymethylbilane. 4 Porphobilinogen + H2O <=> Hydroxymethylbilane + 4 Ammonia (R00084, EC 2.5.1.61). Catalysed by hydroxymethylbilane synthase: hemC (Dia5BBH33_07110).
(5) Hydroxymethylbilane => Uroporphyrinogen III. Hydroxymethylbilane <=> Uroporphyrinogen III + H2O (R03165, EC 4.2.1.75). Catalysed by uroporphyrinogen III methyltransferase / synthase: Dia5BBH33_07120.
(6) Uroporphyrinogen III => Precorrin 2. Reaction R03194 (Dia5BBH33_07120), as in step 1 of module M00924.
(7) Precorrin 2 => Sirohydrochlorin. Reaction R03947 (Dia5BBH33_07090), as in step 2 of module M00924.
(8) Sirohydrochlorin => Siroheme. Reaction R02864. No gene is listed for this step.

De novo pyrimidine biosynthesis, glutamine (+ PRPP) => UMP (module M00051, partly present)
(1) L-Glutamine => Carbamoyl phosphate. 2 ATP + L-Glutamine + HCO3- + H2O <=> 2 ADP + Orthophosphate + L-Glutamate + Carbamoyl phosphate (R00575, EC 6.3.5.5). Catalysed by carbamoyl-phosphate synthase large subunit: Dia5BBH33_11800; carbamoyl-phosphate synthase small subunit: carA (Dia5BBH33_11810).
(2) Carbamoyl phosphate => N-Carbamoyl-L-aspartate. Carbamoyl phosphate + L-Aspartate <=> Orthophosphate + N-Carbamoyl-L-aspartate (R01397, EC 2.1.3.2). Catalysed by aspartate carbamoyltransferase catalytic subunit: pyrB (Dia5BBH33_11830).
(3) N-Carbamoyl-L-aspartate => (S)-Dihydroorotate. (S)-Dihydroorotate + H2O <=> N-Carbamoyl-L-aspartate (R01993, EC 3.5.2.3). Catalysed by dihydroorotase: pyrC (Dia5BBH33_11820).
(4) (S)-Dihydroorotate => Orotate. (S)-Dihydroorotate + NAD+ <=> Orotate + H+ + NADH (R01869, EC 1.3.1.14). Catalysed by dihydroorotate dehydrogenase electron transfer subunit: pyrK (Dia5BBH33_11790); dihydroorotate dehydrogenase (NAD+) catalytic subunit: pyrD (Dia5BBH33_11780).
(5) Orotate + 5-Phospho-alpha-D-ribose 1-diphosphate => Orotidine 5'-phosphate. Orotidine 5'-phosphate + Diphosphate <=> Orotate + 5-Phospho-alpha-D-ribose 1-diphosphate (R01870, EC 2.4.2.10). Catalysed by orotate phosphoribosyltransferase: pyrE (Dia5BBH33_06930).
(6) Orotidine 5'-phosphate => UMP. Orotidine 5'-phosphate <=> UMP + CO2 (R00965, EC 4.1.1.23). Catalysed by orotidine-5'-phosphate decarboxylase: pyrF (Dia5BBH33_06920).

Pimeloyl-ACP biosynthesis, BioC-BioH pathway, malonyl-ACP => pimeloyl-ACP (module M00572, partly present)
(1) Malonyl-[acyl-carrier protein] => Malonyl-[acp] methyl ester. Reaction R09543. No gene is listed for this step.
(2) Malonyl-[acp] methyl ester => 3-Ketoglutaryl-[acp] methyl ester. Malonyl-[acp] methyl ester + Malonyl-[acyl-carrier protein] <=> 3-Ketoglutaryl-[acp] methyl ester + CO2 + Acyl-carrier protein (R10115, EC 2.3.1.179). Catalysed by 3-oxoacyl-[acyl-carrier-protein] synthase II: Dia5BBH33_07010.
(3) 3-Ketoglutaryl-[acp] methyl ester => 3-Hydroxyglutaryl-[acp] methyl ester. 3-Ketoglutaryl-[acp] methyl ester + NADPH + H+ <=> 3-Hydroxyglutaryl-[acp] methyl ester + NADP+ (R10116, EC 1.1.1.100). Catalysed by 3-oxoacyl-[acyl-carrier protein] reductase: Dia5BBH33_06990.
(4) 3-Hydroxyglutaryl-[acp] methyl ester => Enoylglutaryl-[acp] methyl ester. 3-Hydroxyglutaryl-[acp] methyl ester <=> Enoylglutaryl-[acp] methyl ester + H2O (R10117, EC 4.2.1.59). Catalysed by 3-hydroxyacyl-[acyl-carrier-protein] dehydratase: fabZ (Dia5BBH33_16970).
(5) Enoylglutaryl-[acp] methyl ester => Glutaryl-[acp] methyl ester. Reaction R10118. No gene is listed for this step.
(6) Glutaryl-[acp] methyl ester => 3-Ketopimeloyl-[acp] methyl ester. Glutaryl-[acp] methyl ester + Malonyl-[acyl-carrier protein] <=> 3-Ketopimeloyl-[acp] methyl ester + CO2 + Acyl-carrier protein (R10119, EC 2.3.1.179). Catalysed by 3-oxoacyl-[acyl-carrier-protein] synthase II: Dia5BBH33_07010.
(7) 3-Ketopimeloyl-[acp] methyl ester => 3-Hydroxypimeloyl-[acp] methyl ester. 3-Ketopimeloyl-[acp] methyl ester + NADPH + H+ <=> 3-Hydroxypimeloyl-[acp] methyl ester + NADP+ (R10120, EC 1.1.1.100). Catalysed by 3-oxoacyl-[acyl-carrier protein] reductase: Dia5BBH33_06990.
(8) 3-Hydroxypimeloyl-[acp] methyl ester => Enoylpimeloyl-[acp] methyl ester. 3-Hydroxypimeloyl-[acp] methyl ester <=> Enoylpimeloyl-[acp] methyl ester + H2O (R10121, EC 4.2.1.59). Catalysed by 3-hydroxyacyl-[acyl-carrier-protein] dehydratase: fabZ.
(9) Enoylpimeloyl-[acp] methyl ester => Pimeloyl-[acyl-carrier protein] methyl ester. Reaction R10122. No gene is listed for this step.
(10) Pimeloyl-[acyl-carrier protein] methyl ester => Pimeloyl-[acyl-carrier protein]. Reaction R09725. No gene is listed for this step.

Biotin biosynthesis, BioW pathway, pimelate => pimeloyl-CoA => biotin (module M00577, partly present)
(1) Pimelate => Pimeloyl-CoA. ATP + Pimelate + CoA <=> AMP + Diphosphate + Pimeloyl-CoA (R03209, EC 6.2.1.14). Catalysed by 6-carboxyhexanoate--CoA ligase: bioW (Dia5BBH33_18170).
(2) Pimeloyl-CoA => 8-Amino-7-oxononanoate. Reaction R03210. No gene is listed for this step.
(3) 8-Amino-7-oxononanoate => 7,8-Diaminononanoate. S-Adenosyl-L-methionine + 8-Amino-7-oxononanoate <=> S-Adenosyl-4-methylthio-2-oxobutanoate + 7,8-Diaminononanoate (R03231, EC 2.6.1.62). Catalysed by adenosylmethionine---8-amino-7-oxononanoate aminotransferase: bioA (Dia5BBH33_02100).
(4) 7,8-Diaminononanoate => Dethiobiotin. ATP + 7,8-Diaminononanoate + CO2 <=> ADP + Orthophosphate + Dethiobiotin (R03182, EC 6.3.3.3). Catalysed by dethiobiotin synthetase: bioD (Dia5BBH33_02090).
(5) Dethiobiotin => Biotin. Dethiobiotin + Sulfur donor + 2 S-Adenosyl-L-methionine + 2 e- + 2 H+ <=> Biotin + 2 L-Methionine + 2 5'-Deoxyadenosine (R01078, EC 2.8.1.6). Catalysed by biotin synthase: bioB_1 (Dia5BBH33_16850), bioB_2 (Dia5BBH33_16860), bioB_3 (Dia5BBH33_16870).

Thiamine biosynthesis, archaea, AIR (+ NAD+) => TMP/TPP (module M00896, partly present)
(1) Glycine + NAD+ => ADP-5-ethyl-4-methylthiazole-2-carboxylate. Reaction R12026. No gene is listed for this step.
(2) ADP-5-ethyl-4-methylthiazole-2-carboxylate => 2-(2-Carboxy-4-methylthiazol-5-yl)ethyl phosphate. Reaction R10711. No gene is listed for this step.
(3) New starting compound: Aminoimidazole ribotide => 4-Amino-2-methyl-5-(phosphooxymethyl)pyrimidine. Reaction R03472. No gene is listed for this step.
(4) 4-Amino-2-methyl-5-(phosphooxymethyl)pyrimidine => 4-Amino-5-hydroxymethyl-2-methylpyrimidine diphosphate. ATP + 4-Amino-2-methyl-5-(phosphooxymethyl)pyrimidine <=> ADP + 4-Amino-5-hydroxymethyl-2-methylpyrimidine diphosphate (R04509, EC 2.7.4.7). Catalysed by hydroxymethylpyrimidine/phosphomethylpyrimidine kinase: Dia5BBH33_02040.
(5) 4-Amino-5-hydroxymethyl-2-methylpyrimidine diphosphate + 2-(2-Carboxy-4-methylthiazol-5-yl)ethyl phosphate => Thiamin monophosphate. 4-Amino-5-hydroxymethyl-2-methylpyrimidine diphosphate + 2-(2-Carboxy-4-methylthiazol-5-yl)ethyl phosphate <=> Thiamin monophosphate + Diphosphate + CO2 (R10712, EC 2.5.1.3). Catalysed by thiamine-phosphate pyrophosphorylase: thiE (Dia5BBH33_12220).
(6) Thiamin monophosphate => Thiamin diphosphate. ATP + Thiamin monophosphate <=> ADP + Thiamin diphosphate (R00617, EC 2.7.4.16). Catalysed by thiamine-monophosphate kinase: thiL (Dia5BBH33_11220).

Further reactions
  (1R,6R)-6-Hydroxy-2-succinylcyclohexa-2,4-diene-1-carboxylate => 2-Succinylbenzoate. 2-Succinylbenzoate + H2O <=> (1R,6R)-6-Hydroxy-2-succinylcyclohexa-2,4-diene-1-carboxylate (R04031, EC 4.2.1.113). Catalysed by o-succinylbenzoate synthase: menC_1 (Dia5BBH33_04570), menC_2 (Dia5BBH33_04590).
  L-Glutamate => L-Glutamyl-tRNA(Glu). tRNA(Glu) + L-Glutamate + ATP <=> L-Glutamyl-tRNA(Glu) + Diphosphate + AMP (R05578, EC 6.1.1.24). Catalysed by nondiscriminating glutamyl-tRNA synthetase: Dia5BBH33_08260.
  Nicotinate D-ribonucleotide => Deamino-NAD+. ATP + Nicotinate D-ribonucleotide <=> Diphosphate + Deamino-NAD+ (R03005, EC 2.7.7.18). Catalysed by nicotinate-nucleotide adenylyltransferase: nadD (Dia5BBH33_08440).
  Deamino-NAD+ => NAD+. ATP + Deamino-NAD+ + L-Glutamine + H2O <=> AMP + Diphosphate + NAD+ + L-Glutamate (R00257, EC 6.3.5.1). Catalysed by NAD+ synthase (glutamine-hydrolysing): Dia5BBH33_02440.
  D-Glucose 1-phosphate => UDP-glucose. UTP + D-Glucose 1-phosphate <=> Diphosphate + UDP-glucose (R00289, EC 2.7.7.9). Catalysed by UTP--glucose-1-phosphate uridylyltransferase: gtaB_1 (Dia5BBH33_01610), gtaB_2 (Dia5BBH33_07470), gtaB1 (Dia5BBH33_15490), gtaB_3 (Dia5BBH33_15570), gtaB_4 (Dia5BBH33_15670).
  UDP-glucose => UDP-glucuronate. UDP-glucose + H2O + 2 NAD+ <=> UDP-glucuronate + 2 NADH + 2 H+ (R00286, EC 1.1.1.22). Catalysed by UDPglucose 6-dehydrogenase: ugd_1 (Dia5BBH33_17300), ugd_2 (Dia5BBH33_18240).
  2-Oxo-3-hydroxy-4-phosphobutanoate <=> O-Phospho-4-hydroxy-L-threonine. O-Phospho-4-hydroxy-L-threonine + 2-Oxoglutarate <=> 2-Oxo-3-hydroxy-4-phosphobutanoate + L-Glutamate (R05085, EC 2.6.1.52). Catalysed by phosphoserine aminotransferase: serC (Dia5BBH33_12780).
  Thiamin monophosphate => Thiamine. Thiamin monophosphate + H2O <=> Thiamine + Orthophosphate (R02135, EC 3.1.3.1). Catalysed by alkaline phosphatase: Dia5BBH33_21730.
  L-Aspartate => beta-Alanine. L-Aspartate <=> beta-Alanine + CO2 (R00489, EC 4.1.1.11). Catalysed by aspartate 1-decarboxylase: panD (Dia5BBH33_04420).
  (R)-Pantoate + beta-Alanine => Pantothenate. ATP + (R)-Pantoate + beta-Alanine <=> AMP + Diphosphate + Pantothenate (R02473, EC 6.3.2.1). Catalysed by pantoate--beta-alanine ligase: panC_1 (Dia5BBH33_04430), panC_2 (Dia5BBH33_17470).
  3-Aminopropanal => beta-Alanine. 3-Aminopropanal + NAD+ + H2O <=> beta-Alanine + NADH + H+ (R00904, EC 1.2.1.3). Catalysed by aldehyde dehydrogenase (NAD+): Dia5BBH33_02840, Dia5BBH33_15200.
  8-Amino-7-(carboxyamino)nonanoate => Dethiobiotin. 8-Amino-7-(carboxyamino)nonanoate + ATP <=> Dethiobiotin + ADP + Orthophosphate (R12934, EC 6.3.3.3). Catalysed by dethiobiotin synthetase: bioD.
  D-Ribose 5-phosphate + D-Glyceraldehyde 3-phosphate + L-Glutamine => Pyridoxal phosphate. D-Ribose 5-phosphate + D-Glyceraldehyde 3-phosphate + L-Glutamine <=> Pyridoxal phosphate + L-Glutamate + 3 H2O + Orthophosphate (R10089, EC 4.3.3.6). Catalysed by pyridoxal 5'-phosphate synthase pdxS subunit: Dia5BBH33_01390; pyridoxal 5'-phosphate synthase pdxT subunit: Dia5BBH33_01380.
  GTP => 7,8-Dihydroneopterin 3'-triphosphate. GTP + H2O <=> 7,8-Dihydroneopterin 3'-triphosphate + Formate (R00424, EC 3.5.4.16). Catalysed by GTP cyclohydrolase IA: folE.
  7,8-Dihydroneopterin 3'-triphosphate => 6-Pyruvoyltetrahydropterin. 7,8-Dihydroneopterin 3'-triphosphate <=> 6-Pyruvoyltetrahydropterin + Triphosphate (R04286, EC 4.2.3.12). Catalysed by 6-pyruvoyltetrahydropterin/6-carboxytetrahydropterin synthase: Dia5BBH33_15750.
  4-Methyl-5-(2-phosphooxyethyl)thiazole + 4-Amino-5-hydroxymethyl-2-methylpyrimidine diphosphate => Thiamin monophosphate. 4-Amino-5-hydroxymethyl-2-methylpyrimidine diphosphate + 4-Methyl-5-(2-phosphooxyethyl)thiazole <=> Diphosphate + Thiamin monophosphate (R03223, EC 2.5.1.3). Catalysed by thiamine-phosphate pyrophosphorylase: thiE.
  NAD+ => NADP+. ATP + NAD+ <=> ADP + NADP+ (R00104, EC 2.7.1.23). Catalysed by NAD+ kinase: nadK (Dia5BBH33_09370).
  Dihydrofolate <=> Folate. Dihydrofolate + NAD+ <=> Folate + NADH + H+ (R02235, EC 1.5.1.3). Catalysed by dihydrofolate reductase: folA.
  Folate => Tetrahydrofolate. Tetrahydrofolate + 2 NAD+ <=> Folate + 2 NADH + 2 H+ (R00937, EC 1.5.1.3). Catalysed by dihydrofolate reductase: folA.
  Tetrahydrofolate <=> THF-L-glutamate. ATP + Tetrahydrofolate + L-Glutamate <=> ADP + Orthophosphate + THF-L-glutamate (R00942, EC 6.3.2.17). Catalysed by dihydrofolate synthase / folylpolyglutamate synthase: folC.
  Folate => Tetrahydrofolate. Tetrahydrofolate + 2 NADP+ <=> Folate + 2 NADPH + 2 H+ (R00940, EC 1.5.1.3). Catalysed by dihydrofolate reductase: folA.
  Dihydrofolate <=> Folate. Dihydrofolate + NADP+ <=> Folate + NADPH + H+ (R02236, EC 1.5.1.3). Catalysed by dihydrofolate reductase: folA.
  UDP-glucuronate <=> UDP-D-galacturonate (R01385, EC 5.1.3.6). Catalysed by UDP-glucuronate 4-epimerase: Dia5BBH33_11440.
  4-Amino-5-hydroxymethyl-2-methylpyrimidine => 4-Amino-2-methyl-5-(phosphooxymethyl)pyrimidine. ATP + 4-Amino-5-hydroxymethyl-2-methylpyrimidine <=> ADP + 4-Amino-2-methyl-5-(phosphooxymethyl)pyrimidine (R03471, EC 2.7.1.49). Catalysed by hydroxymethylpyrimidine/phosphomethylpyrimidine kinase: Dia5BBH33_02040.
  5-(2-Hydroxyethyl)-4-methylthiazole => 4-Methyl-5-(2-phosphooxyethyl)thiazole. ATP + 5-(2-Hydroxyethyl)-4-methylthiazole <=> ADP + 4-Methyl-5-(2-phosphooxyethyl)thiazole (R04448, EC 2.7.1.50). Catalysed by hydroxyethylthiazole kinase: Dia5BBH33_12230.
  Pyridoxal <=> Pyridoxal phosphate. ATP + Pyridoxal <=> ADP + Pyridoxal phosphate (R00174, EC 2.7.1.35). Catalysed by pyridoxine kinase: Dia5BBH33_12050.
  L-Methionine => S-Adenosyl-L-methionine. Orthophosphate + Diphosphate + S-Adenosyl-L-methionine <=> ATP + L-Methionine + H2O (R00177, EC 2.5.1.6). Catalysed by S-adenosylmethionine synthetase: metK (Dia5BBH33_09210).
  Nicotinamide => Nicotinate. Nicotinamide + H2O <=> Nicotinate + Ammonia (R01268, EC 3.5.1.19). Catalysed by nicotinamidase/pyrazinamidase: nam (Dia5BBH33_11230).
  Nicotinate => Nicotinate D-ribonucleotide. Nicotinate D-ribonucleotide + Diphosphate + ADP + Orthophosphate <=> Nicotinate + 5-Phospho-alpha-D-ribose 1-diphosphate + ATP + H2O + H+ (R01724, EC 6.3.4.21). Catalysed by nicotinate phosphoribosyltransferase: Dia5BBH33_01310.
  Cob(I)alamin => Cobamide coenzyme. ATP + Cob(I)alamin <=> Triphosphate + Cobamide coenzyme (R01492, EC 2.5.1.17). Catalysed by cob(I)alamin adenosyltransferase: Dia5BBH33_09620; cob(I)alamin adenosyltransferase: btuR, Dia5BBH33_09940.
  Pyridoxine <=> Pyridoxine phosphate. ATP + Pyridoxine <=> ADP + Pyridoxine phosphate (R01909, EC 2.7.1.35). Catalysed by pyridoxine kinase: Dia5BBH33_12050.
  7,8-Dihydrobiopterin => Tetrahydrobiopterin. Tetrahydrobiopterin + NADP+ <=> 7,8-Dihydrobiopterin + NADPH + H+ (R11765, EC 1.5.1.3). Catalysed by dihydrofolate reductase: folA.
  THF-polyglutamate <=> THF-polyglutamate. ATP + THF-polyglutamate(n) + L-Glutamate <=> ADP + Orthophosphate + THF-polyglutamate(n+1) (R04241, EC 6.3.2.17). Catalysed by dihydrofolate synthase / folylpolyglutamate synthase: folC.

Modules complete in this genome
  Riboflavin biosynthesis, plants and bacteria, GTP => riboflavin/FMN/FAD (M00125)
  Tetrahydrofolate biosynthesis, GTP => THF (M00126)
  Adenine ribonucleotide biosynthesis, IMP => ADP,ATP (M00049)
  Pyrimidine ribonucleotide biosynthesis, UMP => UDP/UTP,CDP/CTP (M00052)
  C1-unit interconversion, prokaryotes (M00140)
  Coenzyme A biosynthesis, pantothenate => CoA (M00120)
  Cobalamin biosynthesis, cobyrinate a,c-diamide => cobalamin (M00122)
  Pyridoxal phosphate biosynthesis, R5P + glyceraldehyde-3P + glutamine => pyridoxal-P (M00916)
  Cobalamin biosynthesis, anaerobic, uroporphyrinogen III => sirohydrochlorin => cobyrinate a,c-diamide (M00924)
